Pathway: Metabolic pathways - Lysinibacillus sp. CD3-6 (part 4 of 7)
KEGG pathway lyc01100
Organism: Lysinibacillus sp. CD3-6 (Prokaryotes > Bacteria > Bacilli > Lysinibacillus)
Genes are placed on KEGG's reference pathway by orthology. The organism may not use every step.

C5 isoprenoid biosynthesis, non-mevalonate pathway (module M00096, partly present)
(2) 1-Deoxy-D-xylulose 5-phosphate <=> 2-C-Methyl-D-erythritol 4-phosphate. 2-C-Methyl-D-erythritol 4-phosphate + NADP+ <=> 1-Deoxy-D-xylulose 5-phosphate + NADPH + H+ (R05688, EC 1.1.1.267). Catalysed by 1-deoxy-D-xylulose-5-phosphate reductoisomerase: dxr (FH508_0005655).
(3) 2-C-Methyl-D-erythritol 4-phosphate <=> 4-(Cytidine 5'-diphospho)-2-C-methyl-D-erythritol. 2-C-Methyl-D-erythritol 4-phosphate + CTP <=> 4-(Cytidine 5'-diphospho)-2-C-methyl-D-erythritol + Diphosphate (R05633, EC 2.7.7.60). Catalysed by 2-C-methyl-D-erythritol 4-phosphate cytidylyltransferase: ispD (FH508_0023150).
(4) 4-(Cytidine 5'-diphospho)-2-C-methyl-D-erythritol <=> 2-Phospho-4-(cytidine 5'-diphospho)-2-C-methyl-D-erythritol. 4-(Cytidine 5'-diphospho)-2-C-methyl-D-erythritol + ATP <=> 2-Phospho-4-(cytidine 5'-diphospho)-2-C-methyl-D-erythritol + ADP (R05634, EC 2.7.1.148). Catalysed by 4-diphosphocytidyl-2-C-methyl-D-erythritol kinase: ispE (FH508_0000350).
(5) 2-Phospho-4-(cytidine 5'-diphospho)-2-C-methyl-D-erythritol <=> 2-C-Methyl-D-erythritol 2,4-cyclodiphosphate. 2-Phospho-4-(cytidine 5'-diphospho)-2-C-methyl-D-erythritol <=> 2-C-Methyl-D-erythritol 2,4-cyclodiphosphate + CMP (R05637, EC 4.6.1.12). Catalysed by 2-C-methyl-D-erythritol 2,4-cyclodiphosphate synthase: ispF (FH508_0023145).
(6) 2-C-Methyl-D-erythritol 2,4-cyclodiphosphate <=> 1-Hydroxy-2-methyl-2-butenyl 4-diphosphate. 2-C-Methyl-D-erythritol 2,4-cyclodiphosphate + 2 Reduced ferredoxin <=> 1-Hydroxy-2-methyl-2-butenyl 4-diphosphate + H2O + 2 Oxidized ferredoxin (R08689, EC 1.17.7.1). Catalysed by (E)-4-hydroxy-3-methylbut-2-enyl-diphosphate synthase: ispG (FH508_0015650). Alternatively: 1-Hydroxy-2-methyl-2-butenyl 4-diphosphate + H2O + Oxidized flavodoxin <=> 2-C-Methyl-D-erythritol 2,4-cyclodiphosphate + Reduced flavodoxin (R10859, EC 1.17.7.3). Catalysed by (E)-4-hydroxy-3-methylbut-2-enyl-diphosphate synthase: ispG.
(7) 1-Hydroxy-2-methyl-2-butenyl 4-diphosphate <=> Isopentenyl diphosphate. 1-Hydroxy-2-methyl-2-butenyl 4-diphosphate + 2 Reduced ferredoxin + 2 H+ <=> Isopentenyl diphosphate + 2 Oxidized ferredoxin + H2O (R05884, EC 1.17.7.4). Catalysed by 4-hydroxy-3-methylbut-2-en-1-yl diphosphate reductase: FH508_0015870.
(8) Isopentenyl diphosphate <=> Dimethylallyl diphosphate. Reaction R01123. No gene is listed for this step.

Pimeloyl-ACP biosynthesis, BioC-BioH pathway, malonyl-ACP => pimeloyl-ACP (module M00572, partly present)
(1) Malonyl-[acyl-carrier protein] <=> Malonyl-[acp] methyl ester. Reaction R09543. No gene is listed for this step.
(2) Malonyl-[acp] methyl ester <=> 3-Ketoglutaryl-[acp] methyl ester. Malonyl-[acp] methyl ester + Malonyl-[acyl-carrier protein] <=> 3-Ketoglutaryl-[acp] methyl ester + CO2 + Acyl-carrier protein (R10115, EC 2.3.1.179). Catalysed by 3-oxoacyl-[acyl-carrier-protein] synthase II: fabF, FH508_0017025.
(3) 3-Ketoglutaryl-[acp] methyl ester <=> 3-Hydroxyglutaryl-[acp] methyl ester. 3-Ketoglutaryl-[acp] methyl ester + NADPH + H+ <=> 3-Hydroxyglutaryl-[acp] methyl ester + NADP+ (R10116, EC 1.1.1.100). Catalysed by 3-oxoacyl-[acyl-carrier protein] reductase: FH508_0001595, FH508_0002040, FH508_0004605, fabG, FH508_0005845, FH508_0008310, FH508_0009470, FH508_0011095.
(4) 3-Hydroxyglutaryl-[acp] methyl ester <=> Enoylglutaryl-[acp] methyl ester. 3-Hydroxyglutaryl-[acp] methyl ester <=> Enoylglutaryl-[acp] methyl ester + H2O (R10117, EC 4.2.1.59). Catalysed by 3-hydroxyacyl-[acyl-carrier-protein] dehydratase: fabZ.
(5) Enoylglutaryl-[acp] methyl ester <=> Glutaryl-[acp] methyl ester. Enoylglutaryl-[acp] methyl ester + NADPH + H+ <=> Glutaryl-[acp] methyl ester + NADP+ (R10118, EC 1.3.1.10). Catalysed by enoyl-[acyl-carrier protein] reductase I: FH508_0007745.
(6) Glutaryl-[acp] methyl ester <=> 3-Ketopimeloyl-[acp] methyl ester. Glutaryl-[acp] methyl ester + Malonyl-[acyl-carrier protein] <=> 3-Ketopimeloyl-[acp] methyl ester + CO2 + Acyl-carrier protein (R10119, EC 2.3.1.179). Catalysed by 3-oxoacyl-[acyl-carrier-protein] synthase II: fabF, FH508_0017025.
(7) 3-Ketopimeloyl-[acp] methyl ester <=> 3-Hydroxypimeloyl-[acp] methyl ester. 3-Ketopimeloyl-[acp] methyl ester + NADPH + H+ <=> 3-Hydroxypimeloyl-[acp] methyl ester + NADP+ (R10120, EC 1.1.1.100). Catalysed by 3-oxoacyl-[acyl-carrier protein] reductase: FH508_0001595, FH508_0002040, FH508_0004605, fabG, FH508_0005845, FH508_0008310, FH508_0009470, FH508_0011095.
(8) 3-Hydroxypimeloyl-[acp] methyl ester <=> Enoylpimeloyl-[acp] methyl ester. 3-Hydroxypimeloyl-[acp] methyl ester <=> Enoylpimeloyl-[acp] methyl ester + H2O (R10121, EC 4.2.1.59). Catalysed by 3-hydroxyacyl-[acyl-carrier-protein] dehydratase: fabZ.
(9) Enoylpimeloyl-[acp] methyl ester <=> Pimeloyl-[acyl-carrier protein] methyl ester. Enoylpimeloyl-[acp] methyl ester + NADPH + H+ <=> Pimeloyl-[acyl-carrier protein] methyl ester + NADP+ (R10122, EC 1.3.1.10). Catalysed by enoyl-[acyl-carrier protein] reductase I: FH508_0007745.
(10) Pimeloyl-[acyl-carrier protein] methyl ester <=> Pimeloyl-[acyl-carrier protein]. Reaction R09725. No gene is listed for this step.

Leucine degradation, leucine => acetoacetate + acetyl-CoA (module M00036, partly present)
(1) L-Leucine <=> 4-Methyl-2-oxopentanoate. L-Leucine + 2-Oxoglutarate <=> 4-Methyl-2-oxopentanoate + L-Glutamate (R01090, EC 2.6.1.42). Catalysed by branched-chain amino acid aminotransferase: FH508_0006890.
(2) 4-Methyl-2-oxopentanoate + Enzyme N6-(lipoyl)lysine => [Dihydrolipoyllysine-residue (2-methylpropanoyl)transferase] S-(3-methylbutanoyl)dihydrolipoyllysine. 4-Methyl-2-oxopentanoate + Thiamin diphosphate <=> 3-Methyl-1-hydroxybutyl-ThPP + CO2 (R07601, EC 1.2.4.4). Catalysed by 2-oxoisovalerate dehydrogenase E1 component subunit alpha: FH508_0014715; 2-oxoisovalerate dehydrogenase E1 component subunit beta: FH508_0014710. Then: 3-Methyl-1-hydroxybutyl-ThPP + Enzyme N6-(lipoyl)lysine <=> [Dihydrolipoyllysine-residue (2-methylpropanoyl)transferase] S-(3-methylbutanoyl)dihydrolipoyllysine + Thiamin diphosphate (R07602, EC 1.2.4.4). Catalysed by 2-oxoisovalerate dehydrogenase E1 component subunit alpha: FH508_0014715; 2-oxoisovalerate dehydrogenase E1 component subunit beta: FH508_0014710.
(3) [Dihydrolipoyllysine-residue (2-methylpropanoyl)transferase] S-(3-methylbutanoyl)dihydrolipoyllysine <=> 3-Methylbutanoyl-CoA + Enzyme N6-(dihydrolipoyl)lysine. 3-Methylbutanoyl-CoA + Enzyme N6-(dihydrolipoyl)lysine <=> CoA + [Dihydrolipoyllysine-residue (2-methylpropanoyl)transferase] S-(3-methylbutanoyl)dihydrolipoyllysine (R04097, EC 2.3.1.168). Catalysed by 2-oxoisovalerate dehydrogenase E2 component (dihydrolipoyl transacylase): FH508_0014705.
(4) Enzyme N6-(dihydrolipoyl)lysine <=> Enzyme N6-(lipoyl)lysine. Reaction R07618 (lpdA), as in step 6 of module M00009.
(5) From the product of step 3: 3-Methylbutanoyl-CoA <=> 3-Methylcrotonyl-CoA. 3-Methylbutanoyl-CoA + FAD <=> 3-Methylcrotonyl-CoA + FADH2 (R04095, EC 1.3.8.7). Catalysed by acyl-CoA dehydrogenase: FH508_0001800, FH508_0010750.
(6) 3-Methylcrotonyl-CoA <=> 3-Methylglutaconyl-CoA. Reaction R04138. No gene is listed for this step.
(7) 3-Methylglutaconyl-CoA <=> (S)-3-Hydroxy-3-methylglutaryl-CoA. Reaction R02085. No gene is listed for this step.
(8) (S)-3-Hydroxy-3-methylglutaryl-CoA <=> Acetoacetate. (S)-3-Hydroxy-3-methylglutaryl-CoA <=> Acetyl-CoA + Acetoacetate (R01360, EC 4.1.3.4). Catalysed by hydroxymethylglutaryl-CoA lyase: FH508_0002125.

Pentose phosphate pathway (Pentose phosphate cycle) (module M00004, partly present)
(1) beta-D-Glucose 6-phosphate <=> D-Glucono-1,5-lactone 6-phosphate. Reaction R02736 or R10907. No gene is listed for this step.
(2) D-Glucono-1,5-lactone 6-phosphate <=> 6-Phospho-D-gluconate. Reaction R02035. No gene is listed for this step.
(3) 6-Phospho-D-gluconate <=> D-Ribulose 5-phosphate. 6-Phospho-D-gluconate + NADP+ <=> D-Ribulose 5-phosphate + CO2 + NADPH + H+ (R01528, EC 1.1.1.44). Catalysed by 6-phosphogluconate dehydrogenase: gnd (FH508_0023580). Alternatively: 6-Phospho-D-gluconate + NAD+ <=> D-Ribulose 5-phosphate + CO2 + NADH + H+ (R10221, EC 1.1.1.343). Catalysed by 6-phosphogluconate dehydrogenase: gnd.
(4) D-Ribulose 5-phosphate <=> D-Xylulose 5-phosphate. Reaction R01529 (rpe), as in step 4 of module M00007.
(5) From the product of step 3: D-Ribulose 5-phosphate <=> D-Ribose 5-phosphate. Reaction R01056 (rpiB), as in step 5 of module M00007.
(6) D-Ribose 5-phosphate + D-Xylulose 5-phosphate <=> Sedoheptulose 7-phosphate + D-Glyceraldehyde 3-phosphate. Reaction R01641 (tkt), as in step 3 of module M00007.
(7) Sedoheptulose 7-phosphate + D-Glyceraldehyde 3-phosphate <=> D-Erythrose 4-phosphate + D-Fructose 6-phosphate. Reaction R08575 (fsa), as in step 2 of module M00007.
(8) D-Erythrose 4-phosphate + D-Xylulose 5-phosphate <=> D-Fructose 6-phosphate + D-Glyceraldehyde 3-phosphate. Reaction R01067 (tkt), as in step 1 of module M00007.
(9) D-Fructose 6-phosphate <=> alpha-D-Glucose 6-phosphate. Reaction R13199. No gene is listed for this step.
(10) alpha-D-Glucose 6-phosphate <=> beta-D-Glucose 6-phosphate. Reaction R02739. No gene is listed for this step.

Cobalamin biosynthesis, aerobic, uroporphyrinogen III => precorrin 2 => cobyrinate a,c-diamide (module M00925, partly present)
(1) Uroporphyrinogen III <=> Precorrin 2. Reaction R03194 (cobA), as in step 6 of module M00846.
(2) Precorrin 2 <=> Precorrin 3A. S-Adenosyl-L-methionine + Precorrin 2 <=> S-Adenosyl-L-homocysteine + Precorrin 3A + H+ (R03948, EC 2.1.1.130). Catalysed by precorrin-2/cobalt-factor-2 C20-methyltransferase: cobI.
(3) Precorrin 3A <=> Precorrin 3B. Reaction R05217. No gene is listed for this step.
(4) Precorrin 3B <=> Precorrin 4. Reaction R05180. No gene is listed for this step.
(5) Precorrin 4 <=> Precorrin 5. S-Adenosyl-L-methionine + Precorrin 4 <=> S-Adenosyl-L-homocysteine + Precorrin 5 (R05181, EC 2.1.1.133). Catalysed by precorrin-4/cobalt-precorrin-4 C11-methyltransferase: cobM.
(6) Precorrin 5 <=> Precorrin 6X. Reaction R05219. No gene is listed for this step.
(7) Precorrin 6X <=> Precorrin 6Y. Precorrin 6Y + NADP+ <=> Precorrin 6X + NADPH + H+ (R05150, EC 1.3.1.54). Catalysed by precorrin-6A/cobalt-precorrin-6A reductase: cobK.
(8) Precorrin 6Y <=> Precorrin 8X. 2 S-Adenosyl-L-methionine + Precorrin 6Y <=> 2 S-Adenosyl-L-homocysteine + Precorrin 8X + CO2 (R05149, EC 2.1.1.132). Catalysed by precorrin-6B C5,15-methyltransferase / cobalt-precorrin-6B C5,C15-methyltransferase: cbiE.
(9) Precorrin 8X <=> Hydrogenobyrinate (R05177, EC 5.4.99.61). Catalysed by precorrin-8X/cobalt-precorrin-8 methylmutase: FH508_0014475.
(10) Hydrogenobyrinate <=> Hydrogenobyrinate a,c diamide. Hydrogenobyrinate + 2 L-Glutamine + 2 ATP + 2 H2O <=> Hydrogenobyrinate a,c diamide + 2 Orthophosphate + 2 L-Glutamate + 2 ADP (R05224, EC 6.3.5.9). Catalysed by cobyrinic acid a,c-diamide synthase: FH508_0014445.
(11) Hydrogenobyrinate a,c diamide <=> Cob(II)yrinate a,c diamide. Reaction R05227. No gene is listed for this step.

Methylcitrate cycle (module M00982, partly present)
(1) Oxaloacetate + Propanoyl-CoA <=> 2-Methylcitrate. 2-Methylcitrate + CoA <=> Propanoyl-CoA + Oxaloacetate + H2O (R00931, EC 2.3.3.5). Catalysed by 2-methylcitrate synthase: citZ.
(2) 2-Methylcitrate <=> 2-Methyl-trans-aconitate. Reaction R11263. No gene is listed for this step.
(3) 2-Methyl-trans-aconitate <=> (Z)-But-2-ene-1,2,3-tricarboxylate. Reaction R11264. No gene is listed for this step.
(4) (Z)-But-2-ene-1,2,3-tricarboxylate <=> (2S,3R)-3-Hydroxybutane-1,2,3-tricarboxylate. (2S,3R)-3-Hydroxybutane-1,2,3-tricarboxylate <=> (Z)-But-2-ene-1,2,3-tricarboxylate + H2O (R04425, EC 4.2.1.99). Catalysed by aconitate hydratase A / 2-methylisocitrate dehydratase: acnA.
(5) (2S,3R)-3-Hydroxybutane-1,2,3-tricarboxylate <=> Succinate. (2S,3R)-3-Hydroxybutane-1,2,3-tricarboxylate <=> Pyruvate + Succinate (R00409, EC 4.1.3.30). Catalysed by isocitrate/methylisocitrate lyase: aceA.
(6) Succinate <=> Fumarate. Reaction R02164 (sdhA, sdhB, FH508_0017595), as in step 8 of module M00009.
(7) Fumarate <=> (S)-Malate. Reaction R01082 (FH508_0020715, fumC), as in step 9 of module M00009.
(8) (S)-Malate <=> Oxaloacetate. Reaction R00342 (mdh), as in step 10 of module M00009. Alternatively: Reaction R00361 (FH508_0008300), as in step 10 of module M00009.

De novo pyrimidine biosynthesis, glutamine (+ PRPP) => UMP (module M00051, partly present)
(1) L-Glutamine <=> Carbamoyl phosphate. 2 ATP + L-Glutamine + HCO3- + H2O <=> 2 ADP + Orthophosphate + L-Glutamate + Carbamoyl phosphate (R00575, EC 6.3.5.5). Catalysed by carbamoyl-phosphate synthase large subunit: carB (FH508_0005055); carbamoyl-phosphate synthase small subunit: FH508_0005050.
(2) Carbamoyl phosphate <=> N-Carbamoyl-L-aspartate. Carbamoyl phosphate + L-Aspartate <=> Orthophosphate + N-Carbamoyl-L-aspartate (R01397, EC 2.1.3.2). Catalysed by aspartate carbamoyltransferase catalytic subunit: FH508_0005040.
(3) N-Carbamoyl-L-aspartate <=> (S)-Dihydroorotate. (S)-Dihydroorotate + H2O <=> N-Carbamoyl-L-aspartate (R01993, EC 3.5.2.3). Catalysed by dihydroorotase: FH508_0005045.
(4) (S)-Dihydroorotate <=> Orotate. (S)-Dihydroorotate + NAD+ <=> Orotate + H+ + NADH (R01869, EC 1.3.1.14). Catalysed by dihydroorotate dehydrogenase electron transfer subunit: FH508_0005060; dihydroorotate dehydrogenase (NAD+) catalytic subunit: FH508_0005065.
(5) Orotate + 5-Phospho-alpha-D-ribose 1-diphosphate <=> Orotidine 5'-phosphate. Orotidine 5'-phosphate + Diphosphate <=> Orotate + 5-Phospho-alpha-D-ribose 1-diphosphate (R01870, EC 2.4.2.10). Catalysed by orotate phosphoribosyltransferase: pyrE (FH508_0005075).
(6) Orotidine 5'-phosphate <=> UMP. Orotidine 5'-phosphate <=> UMP + CO2 (R00965, EC 4.1.1.23). Catalysed by orotidine-5'-phosphate decarboxylase: pyrF (FH508_0005070).

NAD biosynthesis, tryptophan => quinolinate => NAD (module M00912, partly present)
(1) L-Tryptophan <=> L-Formylkynurenine. Reaction R00678. No gene is listed for this step.
(2) L-Formylkynurenine <=> L-Kynurenine. Reaction R01959. No gene is listed for this step.
(3) L-Kynurenine <=> 3-Hydroxy-L-kynurenine. Reaction R01960. No gene is listed for this step.
(4) 3-Hydroxy-L-kynurenine <=> 3-Hydroxyanthranilate. 3-Hydroxy-L-kynurenine + H2O <=> 3-Hydroxyanthranilate + L-Alanine (R02668, EC 3.7.1.3). Catalysed by kynureninase: kynU (FH508_0003660).
(5) 3-Hydroxyanthranilate <=> 2-Amino-3-carboxymuconate semialdehyde. 3-Hydroxyanthranilate + Oxygen <=> 2-Amino-3-carboxymuconate semialdehyde (R02665, EC 1.13.11.6). Catalysed by 3-hydroxyanthranilate 3,4-dioxygenase: FH508_0003670.
(6) 2-Amino-3-carboxymuconate semialdehyde <=> Quinolinate. Quinolinate + H2O <=> 2-Amino-3-carboxymuconate semialdehyde (R04293). Non-enzymatic.
(7) Quinolinate <=> Nicotinate D-ribonucleotide. Reaction R03348 (nadC), as in step 3 of module M00115.
(8) Nicotinate D-ribonucleotide <=> Deamino-NAD+. Reaction R03005 (FH508_0016360, FH508_0017215), as in step 4 of module M00115.
(9) Deamino-NAD+ <=> NAD+. Reaction R00189 (nadE), as in step 5 of module M00115.

Tryptophan metabolism, tryptophan => kynurenine => 2-aminomuconate (module M00038, partly present)
(1) L-Tryptophan <=> L-Formylkynurenine. Reaction R00678. No gene is listed for this step.
(2) L-Formylkynurenine <=> L-Kynurenine. Reaction R01959. No gene is listed for this step.
(3) L-Kynurenine <=> 3-Hydroxy-L-kynurenine. Reaction R01960. No gene is listed for this step.
(4) 3-Hydroxy-L-kynurenine <=> 3-Hydroxyanthranilate. Reaction R02668 (kynU), as in step 4 of module M00912.
(5) 3-Hydroxyanthranilate <=> 2-Amino-3-carboxymuconate semialdehyde. Reaction R02665 (FH508_0003670), as in step 5 of module M00912.
(6) 2-Amino-3-carboxymuconate semialdehyde <=> 2-Aminomuconate semialdehyde. 2-Amino-3-carboxymuconate semialdehyde <=> 2-Aminomuconate semialdehyde + CO2 (R04323, EC 4.1.1.45). Catalysed by aminocarboxymuconate-semialdehyde decarboxylase: FH508_0003675.
(7) 2-Aminomuconate semialdehyde <=> 2-Aminomuconate. 2-Aminomuconate semialdehyde + NAD+ + H2O <=> 2-Aminomuconate + H+ + NADH (R03889, EC 1.2.1.32). Catalysed by aminomuconate-semialdehyde/2-hydroxymuconate-6-semialdehyde dehydrogenase: FH508_0003685.

Pantothenate biosynthesis, valine/L-aspartate => pantothenate (module M00119, partly present)
(1) L-Valine <=> 3-Methyl-2-oxobutanoic acid. Reaction R01214 (FH508_0006890), as in step 5 of module M00019.
(2) 3-Methyl-2-oxobutanoic acid <=> 2-Dehydropantoate. 5,10-Methylenetetrahydrofolate + 3-Methyl-2-oxobutanoic acid + H2O <=> Tetrahydrofolate + 2-Dehydropantoate (R01226, EC 2.1.2.11). Catalysed by 3-methyl-2-oxobutanoate hydroxymethyltransferase: panB (FH508_0008035).
(3) 2-Dehydropantoate <=> (R)-Pantoate. Reaction R02472. No gene is listed for this step.
(4) New starting compound: L-Aspartate <=> beta-Alanine. L-Aspartate <=> beta-Alanine + CO2 (R00489, EC 4.1.1.11). Catalysed by aspartate 1-decarboxylase: panD (FH508_0008045).
(5) (R)-Pantoate + beta-Alanine <=> Pantothenate. ATP + (R)-Pantoate + beta-Alanine <=> AMP + Diphosphate + Pantothenate (R02473, EC 6.3.2.1). Catalysed by pantoate--beta-alanine ligase: panC (FH508_0008040).

Phenylalanine biosynthesis, chorismate => phenylpyruvate => phenylalanine (module M00024, partly present)
(1) Chorismate <=> Prephenate (R01715, EC 5.4.99.5). Catalysed by chorismate mutase: aroH (FH508_0007920); chorismate mutase: FH508_0016765; 3-deoxy-7-phosphoheptulonate synthase / chorismate mutase: FH508_0018220.
(2) Prephenate <=> Phenylpyruvate. Prephenate <=> Phenylpyruvate + H2O + CO2 (R01373, EC 4.2.1.51). Catalysed by prephenate dehydratase: pheA (FH508_0016760).
(3) Phenylpyruvate <=> L-Phenylalanine. L-Phenylalanine + 2-Oxoglutarate <=> Phenylpyruvate + L-Glutamate (R00694, EC 2.6.1.1, 2.6.1.9). Catalysed by aspartate aminotransferase: FH508_0008405; histidinol-phosphate aminotransferase: hisC.

Tyrosine biosynthesis, chorismate => HPP => tyrosine (module M00025, partly present)
(1) Chorismate <=> Prephenate. Reaction R01715 (aroH, FH508_0016765, FH508_0018220), as in step 1 of module M00024.
(2) Prephenate <=> 3-(4-Hydroxyphenyl)pyruvate. Prephenate + NAD+ <=> 3-(4-Hydroxyphenyl)pyruvate + CO2 + NADH + H+ (R01728, EC 1.3.1.12). Catalysed by prephenate dehydrogenase: FH508_0007930.
(3) 3-(4-Hydroxyphenyl)pyruvate <=> L-Tyrosine. L-Tyrosine + 2-Oxoglutarate <=> 3-(4-Hydroxyphenyl)pyruvate + L-Glutamate (R00734, EC 2.6.1.1, 2.6.1.9). Catalysed by aspartate aminotransferase: FH508_0008405; histidinol-phosphate aminotransferase: hisC.

C10-C20 isoprenoid biosynthesis, bacteria (module M00364, partly present)
(1) Dimethylallyl diphosphate + Isopentenyl diphosphate <=> Geranyl diphosphate. Dimethylallyl diphosphate + Isopentenyl diphosphate <=> Diphosphate + Geranyl diphosphate (R01658, EC 2.5.1.1). Catalysed by geranylgeranyl diphosphate synthase, type II: FH508_0014785.
(2) Geranyl diphosphate + Isopentenyl diphosphate <=> trans,trans-Farnesyl diphosphate. Geranyl diphosphate + Isopentenyl diphosphate <=> Diphosphate + trans,trans-Farnesyl diphosphate (R02003, EC 2.5.1.10). Catalysed by geranylgeranyl diphosphate synthase, type II: FH508_0014785.
(3) trans,trans-Farnesyl diphosphate + Isopentenyl diphosphate <=> Geranylgeranyl diphosphate. trans,trans-Farnesyl diphosphate + Isopentenyl diphosphate <=> Diphosphate + Geranylgeranyl diphosphate (R02061, EC 2.5.1.29). Catalysed by geranylgeranyl diphosphate synthase, type II: FH508_0014785.

Biotin biosynthesis, pimeloyl-ACP/CoA => biotin (module M00123, partly present)
(1) Pimeloyl-[acyl-carrier protein] <=> 8-Amino-7-oxononanoate. Reaction R10124. No gene is listed for this step.
(2) New starting compound: Pimeloyl-CoA <=> 8-Amino-7-oxononanoate. Reaction R03210. No gene is listed for this step.
(3) 8-Amino-7-oxononanoate <=> 7,8-Diaminononanoate. S-Adenosyl-L-methionine + 8-Amino-7-oxononanoate <=> S-Adenosyl-4-methylthio-2-oxobutanoate + 7,8-Diaminononanoate (R03231, EC 2.6.1.62). Catalysed by adenosylmethionine---8-amino-7-oxononanoate aminotransferase: bioA (FH508_0014585).
(4) 7,8-Diaminononanoate <=> Dethiobiotin. ATP + 7,8-Diaminononanoate + CO2 <=> ADP + Orthophosphate + Dethiobiotin (R03182, EC 6.3.3.3). Catalysed by dethiobiotin synthetase: bioD (FH508_0014590).
(5) Dethiobiotin <=> Biotin. Dethiobiotin + Sulfur donor + 2 S-Adenosyl-L-methionine + 2 e- + 2 H+ <=> Biotin + 2 L-Methionine + 2 5'-Deoxyadenosine (R01078, EC 2.8.1.6). Catalysed by biotin synthase: bioB (FH508_0014575).

Propanoyl-CoA metabolism, propanoyl-CoA => succinyl-CoA (module M00741, partly present)
(1) Propanoyl-CoA <=> (S)-Methylmalonyl-CoA. ATP + Propanoyl-CoA + HCO3- <=> ADP + Orthophosphate + (S)-Methylmalonyl-CoA (R01859, EC 6.4.1.3). Catalysed by propionyl-CoA carboxylase beta subunit: FH508_0014665.
(2) (S)-Methylmalonyl-CoA <=> (R)-Methylmalonyl-CoA. (R)-Methylmalonyl-CoA <=> (S)-Methylmalonyl-CoA (R02765, EC 5.1.99.1). Catalysed by methylmalonyl-CoA/ethylmalonyl-CoA epimerase: mce (FH508_0014670).
(3) (R)-Methylmalonyl-CoA <=> Succinyl-CoA (R00833, EC 5.4.99.2). Catalysed by methylmalonyl-CoA mutase: scpA (FH508_0014695), FH508_0014700.

Isoleucine biosynthesis, pyruvate => 2-oxobutanoate (module M00535, partly present)
(1) Pyruvate <=> (R)-2-Methylmalate. Reaction R07399. No gene is listed for this step.
(2) (R)-2-Methylmalate <=> 2-Methylmaleate. (R)-2-Methylmalate <=> 2-Methylmaleate + H2O (R03896, EC 4.2.1.35). Catalysed by 3-isopropylmalate/(R)-2-methylmalate dehydratase large subunit: leuC; 3-isopropylmalate/(R)-2-methylmalate dehydratase small subunit: leuD.
(3) 2-Methylmaleate <=> D-erythro-3-Methylmalate. 2-Methylmaleate + H2O <=> D-erythro-3-Methylmalate (R03898, EC 4.2.1.35). Catalysed by 3-isopropylmalate/(R)-2-methylmalate dehydratase large subunit: leuC; 3-isopropylmalate/(R)-2-methylmalate dehydratase small subunit: leuD.
(4) D-erythro-3-Methylmalate <=> 2-Oxobutanoate. 2-Oxobutanoate + CO2 + NADH + H+ <=> D-erythro-3-Methylmalate + NAD+ (R00994, EC 1.1.1.85). Catalysed by 3-isopropylmalate dehydrogenase: leuB.

Cysteine biosynthesis, methionine => cysteine (module M00609, partly present)
(1) L-Methionine <=> S-Adenosyl-L-methionine. Orthophosphate + Diphosphate + S-Adenosyl-L-methionine <=> ATP + L-Methionine + H2O (R00177, EC 2.5.1.6). Catalysed by S-adenosylmethionine synthetase: metK (FH508_0018530).
(2) S-Adenosyl-L-methionine <=> S-Adenosyl-L-homocysteine. Reaction R10404. No gene is listed for this step.
(3) S-Adenosyl-L-homocysteine <=> S-Ribosyl-L-homocysteine. S-Adenosyl-L-homocysteine + H2O <=> S-Ribosyl-L-homocysteine + Adenine (R00194, EC 3.2.2.9). Catalysed by adenosylhomocysteine nucleosidase: mtnN (FH508_0016400), FH508_0022340.
(4) S-Ribosyl-L-homocysteine <=> L-Homocysteine. S-Ribosyl-L-homocysteine <=> (S)-4,5-Dihydroxypentane-2,3-dione + L-Homocysteine (R01291, EC 4.4.1.21). Catalysed by S-ribosylhomocysteine lyase: FH508_0006685.
(5) L-Homocysteine <=> L-Cystathionine. Reaction R10305. No gene is listed for this step.
(6) L-Cystathionine <=> L-Cysteine. Reaction R01001. No gene is listed for this step.

Thiamine biosynthesis, archaea, AIR (+ NAD+) => TMP/TPP (module M00896, partly present)
(1) Glycine + NAD+ <=> ADP-5-ethyl-4-methylthiazole-2-carboxylate. Reaction R12026. No gene is listed for this step.
(2) ADP-5-ethyl-4-methylthiazole-2-carboxylate <=> 2-(2-Carboxy-4-methylthiazol-5-yl)ethyl phosphate. Reaction R10711. No gene is listed for this step.
(3) New starting compound: Aminoimidazole ribotide <=> 4-Amino-2-methyl-5-(phosphooxymethyl)pyrimidine. Aminoimidazole ribotide + S-Adenosyl-L-methionine <=> 4-Amino-2-methyl-5-(phosphooxymethyl)pyrimidine + 5'-Deoxyadenosine + L-Methionine + Formate + CO (R03472, EC 4.1.99.17). Catalysed by phosphomethylpyrimidine synthase: thiC (FH508_0001030).
(4) 4-Amino-2-methyl-5-(phosphooxymethyl)pyrimidine <=> 4-Amino-5-hydroxymethyl-2-methylpyrimidine diphosphate. Reaction R04509 (thiD), as in step 3 of module M00899.
(5) 4-Amino-5-hydroxymethyl-2-methylpyrimidine diphosphate + 2-(2-Carboxy-4-methylthiazol-5-yl)ethyl phosphate <=> Thiamin monophosphate. 4-Amino-5-hydroxymethyl-2-methylpyrimidine diphosphate + 2-(2-Carboxy-4-methylthiazol-5-yl)ethyl phosphate <=> Thiamin monophosphate + Diphosphate + CO2 (R10712, EC 2.5.1.3). Catalysed by thiamine-phosphate pyrophosphorylase: thiE.
(6) Thiamin monophosphate <=> Thiamin diphosphate. Reaction R00617. No gene is listed for this step.

Polyamine biosynthesis, arginine => agmatine => putrescine => spermidine (module M00133, partly present)
(1) L-Arginine <=> Agmatine. L-Arginine <=> Agmatine + CO2 (R00566, EC 4.1.1.19). Catalysed by arginine decarboxylase: FH508_0004630.
(2) Agmatine <=> Putrescine. Agmatine + H2O <=> Putrescine + Urea (R01157, EC 3.5.3.11). Catalysed by agmatinase: speB (FH508_0002465).
(3) New starting compound: S-Adenosyl-L-methionine <=> S-Adenosylmethioninamine. Reaction R00178. No gene is listed for this step.
(4) S-Adenosylmethioninamine + Putrescine <=> Spermidine. Reaction R01920. No gene is listed for this step.

Glutathione biosynthesis, glutamate => glutathione (module M00118, partly present)
(1) L-Glutamate <=> gamma-L-Glutamyl-L-cysteine. ATP + L-Glutamate + L-Cysteine <=> ADP + Orthophosphate + gamma-L-Glutamyl-L-cysteine (R00894, EC 6.3.2.2). Catalysed by glutamate---cysteine ligase: gshAB (FH508_0011475).
(2) gamma-L-Glutamyl-L-cysteine <=> Glutathione. ATP + gamma-L-Glutamyl-L-cysteine + Glycine <=> ADP + Orthophosphate + Glutathione (R00497, EC 6.3.2.3). Catalysed by glutamate---cysteine ligase / glutathione synthase: gshAB.

Staphylopine biosynthesis, L-histidine => staphylopine (module M00949, partly present)
(1) L-Histidine <=> D-Histidine. Reaction R12313. No gene is listed for this step.
(2) D-Histidine <=> (2S)-2-Amino-4-{[(1R)-1-carboxy-2-(1H-imidazol-4-yl)ethyl]amino}butanoate. S-Adenosyl-L-methionine + D-Histidine <=> (2S)-2-Amino-4-{[(1R)-1-carboxy-2-(1H-imidazol-4-yl)ethyl]amino}butanoate + 5'-Methylthioadenosine (R12341, EC 2.5.1.152). Catalysed by histidine 2-aminobutanoyltransferase: FH508_0007340.
(3) (2S)-2-Amino-4-{[(1R)-1-carboxy-2-(1H-imidazol-4-yl)ethyl]amino}butanoate <=> Staphylopine. Staphylopine + NADP+ + H2O <=> (2S)-2-Amino-4-{[(1R)-1-carboxy-2-(1H-imidazol-4-yl)ethyl]amino}butanoate + Pyruvate + NADPH + H+ (R12237, EC 1.5.1.52). Catalysed by staphylopine/pseudopaline/yersinopine dehydrogenase: FH508_0007345.

Guanine ribonucleotide degradation, GMP => Urate (module M00959, partly present)
(1) GMP <=> Guanosine. Reaction R01227. No gene is listed for this step.
(2) Guanosine <=> Guanine. Guanosine + Orthophosphate <=> Guanine + alpha-D-Ribose 1-phosphate (R02147, EC 2.4.2.1). Catalysed by purine-nucleoside phosphorylase: deoD (FH508_0012320), deoD (FH508_0023705); purine-nucleoside/S-methyl-5'-thioadenosine phosphorylase / adenosine deaminase: pgeF (FH508_0008150).
(3) Guanine <=> Xanthine. Guanine + H2O <=> Xanthine + Ammonia (R01676, EC 3.5.4.3). Catalysed by guanine deaminase: guaD (FH508_0007190), FH508_0022295.
(4) Xanthine <=> Urate. Reaction R02103 or R02107. No gene is listed for this step.

Further reactions
* (25R)-3alpha,7alpha,12alpha-Trihydroxy-5beta-cholestan-26-oyl-CoA <=> (25S)-3alpha,7alpha,12alpha-Trihydroxy-5beta-cholestan-26-oyl-CoA (R08734, EC 5.1.99.4). Catalysed by alpha-methylacyl-CoA racemase: FH508_0001005.
* (25R)-3alpha,7alpha-Dihydroxy-5beta-cholestanoyl-CoA <=> (25S)-3alpha,7alpha-Dihydroxy-5beta-cholestanoyl-CoA (R08739, EC 5.1.99.4). Catalysed by alpha-methylacyl-CoA racemase: FH508_0001005.
* Propenoyl-CoA <=> Propanoyl-CoA. Propanoyl-CoA + NADP+ <=> Propenoyl-CoA + NADPH + H+ (R00919, EC 1.3.1.-). Catalysed by acrylyl-CoA reductase (NADPH): FH508_0004520.
* trans,trans-Farnesyl diphosphate <=> Presqualene diphosphate. 2 trans,trans-Farnesyl diphosphate <=> Diphosphate + Presqualene diphosphate (R00702, EC 2.5.1.21). Catalysed by farnesyl-diphosphate farnesyltransferase: FH508_0009075.
* Presqualene diphosphate <=> Squalene. Presqualene diphosphate + NADPH + H+ <=> Diphosphate + Squalene + NADP+ (R02872, EC 2.5.1.21). Catalysed by farnesyl-diphosphate farnesyltransferase: FH508_0009075.
* 3-Oxo-OPC8-CoA <=> OPC6-CoA. OPC6-CoA + Acetyl-CoA <=> CoA + 3-Oxo-OPC8-CoA (R07891, EC 2.3.1.16). Catalysed by acetyl-CoA acyltransferase: FH508_0007885, FH508_0019335, FH508_0022100.
* 3-Oxo-OPC6-CoA <=> OPC4-CoA. OPC4-CoA + Acetyl-CoA <=> CoA + 3-Oxo-OPC6-CoA (R07895, EC 2.3.1.16). Catalysed by acetyl-CoA acyltransferase: FH508_0007885, FH508_0019335, FH508_0022100.
* 3-Oxo-OPC4-CoA <=> (+)-7-Isojasmonic acid CoA. (+)-7-Isojasmonic acid CoA + Acetyl-CoA <=> CoA + 3-Oxo-OPC4-CoA (R07899, EC 2.3.1.16). Catalysed by acetyl-CoA acyltransferase: FH508_0007885, FH508_0019335, FH508_0022100.
* Pyruvate <=> Oxaloacetate. ATP + Pyruvate + HCO3- <=> ADP + Orthophosphate + Oxaloacetate (R00344, EC 6.4.1.1). Catalysed by pyruvate carboxylase: pyc (FH508_0004725).
* (2S)-Ethylmalonyl-CoA <=> (2R)-Ethylmalonyl-CoA (R09979, EC 5.1.99.1). Catalysed by methylmalonyl-CoA/ethylmalonyl-CoA epimerase: mce.
* 2-Oxoglutarate <=> L-Glutamate. L-Glutamate + NADP+ + H2O <=> 2-Oxoglutarate + Ammonia + NADPH + H+ (R00248, EC 1.4.1.4). Catalysed by glutamate dehydrogenase (NADP+): gdhA (FH508_0009030).
* D-Erythrose 4-phosphate + Glycerone phosphate <=> Sedoheptulose 1,7-bisphosphate. Sedoheptulose 1,7-bisphosphate <=> Glycerone phosphate + D-Erythrose 4-phosphate (R01829, EC 4.1.2.13). Catalysed by fructose-bisphosphate aldolase, class II: FH508_0002595.
* 5'-Methylthioadenosine <=> 5-Methylthio-D-ribose. 5'-Methylthioadenosine + H2O <=> Adenine + 5-Methylthio-D-ribose (R01401, EC 3.2.2.9). Catalysed by adenosylhomocysteine nucleosidase: mtnN, FH508_0022340.
* 5'-Methylthioadenosine <=> S-Methyl-5-thio-D-ribose 1-phosphate. 5'-Methylthioadenosine + Orthophosphate <=> Adenine + S-Methyl-5-thio-D-ribose 1-phosphate (R01402, EC 2.4.2.28). Catalysed by purine-nucleoside/S-methyl-5'-thioadenosine phosphorylase / adenosine deaminase: pgeF.
* 2-Hydroxy-3-keto-5-methylthiopentenyl-1-phosphate <=> 1,2-Dihydroxy-5-(methylthio)pent-1-en-3-one. 2-Hydroxy-3-keto-5-methylthiopentenyl-1-phosphate + H2O <=> 1,2-Dihydroxy-5-(methylthio)pent-1-en-3-one + Orthophosphate (R07394, EC 3.1.3.87). Catalysed by 2-hydroxy-3-keto-5-methylthiopentenyl-1-phosphate phosphatase: FH508_0021935.
* L-Lysine <=> D-Lysine (R00460, EC 5.1.1.10). Catalysed by amino-acid racemase: FH508_0010020.
* L-2-Aminoadipate <=> 2-Oxoadipate. L-2-Aminoadipate + 2-Oxoglutarate <=> 2-Oxoadipate + L-Glutamate (R01939, EC 2.6.1.39). Catalysed by 2-aminoadipate transaminase: FH508_0014560.
* Hydroxypyruvate <=> D-Glycerate. D-Glycerate + NAD+ <=> Hydroxypyruvate + NADH + H+ (R01388, EC 1.1.1.26). Catalysed by glyoxylate reductase: FH508_0001820.
* D-Glycerate <=> 2-Phospho-D-glycerate. D-Glycerate + ATP <=> 2-Phospho-D-glycerate + ADP (R08572, EC 2.7.1.165). Catalysed by glycerate 2-kinase: FH508_0020255.
* 2-Phosphoglycolate <=> Glycolate. 2-Phosphoglycolate + H2O <=> Glycolate + Orthophosphate (R01334, EC 3.1.3.18). Catalysed by phosphoglycolate phosphatase: FH508_0008200.
* Glyoxylate + L-Glutamate <=> 2-Oxoglutarate + Glycine. Glycine + 2-Oxoglutarate <=> Glyoxylate + L-Glutamate (R00372, EC 2.6.1.-). Catalysed by 2-aminoadipate transaminase: FH508_0014560.
* Glyoxylate <=> Glycine. L-Alanine + Glyoxylate <=> Pyruvate + Glycine (R00369, EC 2.6.1.-). Catalysed by 2-aminoadipate transaminase: FH508_0014560.
* Uridine <=> alpha-D-Ribose 1-phosphate. Uridine + Orthophosphate <=> Uracil + alpha-D-Ribose 1-phosphate (R01876, EC 2.4.2.2). Catalysed by pyrimidine-nucleoside phosphorylase: FH508_0006740.
